One subsystem of Model Exported from COBRA Toolbox (emilpaulitz/PCM), a genome-scale metabolic model of an organism or community that the file does not name: 4 reactions and 9 genes.

reaction | equation | compartment | EC | gene rule | PMID
NAD kinase | Adenosine 5-triphosphate + NAD+ => NADP+ + Adenosine 5-diphosphate + H+, proton | chloroplast | 2.7.1.23 | ATAre_6_1G29840 | -
NADPH:NAD+ oxidoreductase | NAD+ + NADPH <=> NADH + NADP+ | chloroplast | 1.6.1.1, 1.6.1.2, 1.6.1.3 | - | -
NADP+ 2'-phosphohydrolase | H2O, water + NADP+ => NAD+ + Orthophosphate | chloroplast | 3.1.3.108 | GRMZM5G839422_T01.CDS or GRMZM2G110063_T01.CDS or GRMZM2G110063_T02.CDS | -
ATP:NADH 2'-phosphotransferase | Adenosine 5-triphosphate + NADH => NADPH + Adenosine 5-diphosphate + H+, proton | chloroplast | 2.7.1.86 | Potri.001G256100 or Potri.009G051500 or Potri.T085300 or Potri.011G104400 or Potri.T085900 | -

Subsystem: MetaCyc:NAD(P)/NADPH interconversion